One subsystem of AGORA2 Escherichia coli 179550, a genome-scale metabolic model of Escherichia coli 179550, version 2.01: 29 reactions and 50 genes.

reaction | equation | compartment | EC | gene rule | PMID
alpha-D-mannosyl-3-phosphoglycerate phosphohydrolase | 2-(alpha-D-Mannosyl)-3-phosphoglycerate + H2O <=> H+ + 2(alpha-D-Mannosyl)-D-glycerate + phosphate | cytosol | - | WP_001356068.1 | -
D-Fructose 2-phosphate phosphatase | beta-D-Fructose 2-phosphate + H2O <=> D-Fructose + H+ + phosphate | cytosol | - | WP_001388000.1 | -
Hexokinase (D-Fructose:ATP) | ATP + D-Fructose => ADP + D-Fructose 6-phosphate + H+ | cytosol | 2.7.1.1, 2.7.1.4 | - | -
ADP:D-fructose-6-phosphate 1-phosphotransferase | ADP + D-Fructose 6-phosphate <=> AMP + D-Fructose 1,6-bisphosphate + H+ | cytosol | - | WP_001300603.1 or WP_000350265.1 or EC179550_RS18195 or EC179550_RS22650 | -
mannitol-1-phosphate 5-dehydrogenase | D-Mannitol 1-phosphate + NAD+ <=> D-Fructose 6-phosphate + H+ + NADH | cytosol | 1.1.1.17 | (WP_071524575.1 or EC179550_RS21840 or WP_000645424.1) or (WP_071524575.1 or EC179550_RS21840 or WP_000645424.1) | -
Mannose-6-Phosphate Isomerase | D-Mannose 6-phosphate <=> D-Fructose 6-phosphate | cytosol | 5.3.1.8 | EC179550_RS13220 or EC179550_RS11100 or WP_001170686.1 | -
sorbitol-6-phosphate dehydrogenase | NAD+ + D-Sorbitol 6-phosphate <=> D-Fructose 6-phosphate + H+ + NADH | cytosol | 1.1.1.140 | EC179550_RS16515 or EC179550_RS16515 | -
Ketohexokinase | ATP + D-Fructose => ADP + D-Fructose 1-phosphate + H+ | cytosol | 2.7.1.3 | EC179550_RS20250 | -
D-Fructose 1-Phosphate D-Glyceraldehyde-3-Phosphate-Lyase | D-Fructose 1-phosphate <=> Dihydroxyacetone phosphate + D-Glyceraldehyde | cytosol | 4.1.2.13 | EC179550_RS17735 | -
L-fuculose 1-phosphate aldolase | L-Fuculose 1-phosphate <=> Dihydroxyacetone phosphate + (S)-lactaldehyde | cytosol | 4.1.2.17 | EC179550_RS17035 or EC179550_RS19460 | -
Rhamnulose-1-phosphate aldolase | L-Rhamnulose 1-phosphate <=> Dihydroxyacetone phosphate + (S)-lactaldehyde | cytosol | 4.1.2.19 | EC179550_RS23465 or WP_001179764.1 | -
Triokinase | ATP + D-Glyceraldehyde => ADP + Glyceraldehyde 3-phosphate + H+ | cytosol | 2.7.1.28 | EC179550_RS04925 or WP_001350056.1 | -
xylose isomerase | D-glucose <=> D-Fructose | cytosol | 5.3.1.5 | (WP_001388788.1 or EC179550_RS21630 or WP_001708307.1 or WP_001149592.1) or (WP_000790009.1 or EC179550_RS24085) | -
ATP:erythritol 4-phosphotransferase | ATP + Erythritol <=> ADP + D-Erythritol 4-phosphate | cytosol | - | EC179550_RS23590 or WP_000136788.1 | -
Fructose-2, 6-Bisphosphate 2-Phosphatase | beta-D-fructofuranose 2,6-bisphosphate(4-) + H2O => D-Fructose 6-phosphate + phosphate | cytosol | 3.1.3.46 | EC179550_RS04765 | -
L-fucose isomerase | L-fucose <=> L-fuculose | cytosol | 5.3.1.25 | WP_000724150.1 or EC179550_RS17045 | -
L-fuculokinase | ATP + L-fuculose => ADP + L-Fuculose 1-phosphate + H+ | cytosol | 2.7.1.51 | WP_000808376.1 or EC179550_RS17050 | -
Fucokinase | ATP + L-fucose => ADP + L-Fucose 1-phosphate + H+ | cytosol | 2.7.1.52 | EC179550_RS13885 or WP_000091263.1 | -
Hexokinase (D-Mannose:ATP) | ATP + D-Mannose => ADP + H+ + D-Mannose 6-phosphate | cytosol | 2.7.1.1, 2.7.1.7 | - | -
Phosphomannomutase | D-Mannose 1-phosphate <=> D-Mannose 6-phosphate | cytosol | 5.4.2.8 | EC179550_RS13215 | -
Mannose-1-Phosphate Guanylyltransferase (GDP) | GDP + H+ + D-Mannose 1-phosphate => GDP-alpha-D-mannose(2-) + phosphate | cytosol | 2.7.7.22 | EC179550_RS13220 or EC179550_RS13220 | -
GDP-D-Mannose Dehydratase | GDP-alpha-D-mannose(2-) => GDP-4-dehydro-6-deoxy-alpha-D-mannose(2-) + H2O | cytosol | 4.2.1.47 | WP_000048190.1 or EC179550_RS13240 | -
GDP-L-Fucose Synthase | GDP-4-dehydro-6-deoxy-alpha-D-mannose(2-) + H+ + NADPH => GDP-L-fucose(2-) + NADP+ | cytosol | 1.1.1.271 | EC179550_RS13235 | -
Alpha-galactosidase (EC 3.2.1.22) | H2O + mannotriose (beta-1,4) <=> D-Galactose + Melibiose | cytosol | 3.2.1.22 | EC179550_RS24560 | -
mannitol 1 phosphatase | H2O + D-Mannitol 1-phosphate => D-Mannitol + phosphate | cytosol | - | EC179550_RS07825 | -
L-rhamnose isomerase | L-Rhamnose <=> L-Rhamnulose | cytosol | 5.3.1.14 | (EC179550_RS23470 or WP_000211486.1) or (EC179550_RS23470 or WP_000211486.1) | -
rhamnulokinase | ATP + L-Rhamnulose => ADP + H+ + L-Rhamnulose 1-phosphate | cytosol | 2.7.1.5 | EC179550_RS23475 or WP_001388732.1 | -
salicylaldehyde:NAD+ oxidoreductase | H2O + NAD+ + Salicylaldehyde <=> 2 H+ + NADH + Salicylic acid, o-Hydroxybenzoic acid | cytosol | - | WP_001289162.1 or WP_000799956.1 or EC179550_RS20830 | -
L-sorbose 1-phosphate reductase | NADPH + L-Sorbose 1-phosphate <=> NADP+ + D-Sorbitol 6-phosphate | cytosol | 1.1.1.- | WP_000853221.1 | -

Subsystem: Fructose and mannose metabolism